Pathway: Biosynthesis of secondary metabolites - Streptococcus pneumoniae OXC141 (serotype 3) (part 1 of 2)
KEGG pathway snx01110
Organism: Streptococcus pneumoniae OXC141 (serotype 3) (Prokaryotes > Bacteria > Bacilli > Streptococcus)
The steps and any description are KEGG's general ones. This genome's genes are matched to them by orthology.
Class: Pathway map

## Valine/isoleucine biosynthesis, pyruvate => valine / 2-oxobutanoate => isoleucine (module M00019, complete in this genome)
Step 1: Pyruvate <=> (S)-2-Acetolactate. (S)-2-Acetolactate + CO2 <=> 2 Pyruvate (R00226, EC 2.2.1.6). Catalysed by acetolactate synthase I/II/III large subunit: alsS (SPNOXC04300); acetolactate synthase I/III small subunit: ilvH (SPNOXC04310).
Step 2: (S)-2-Acetolactate <=> 3-Hydroxy-3-methyl-2-oxobutanoic acid (R05071, EC 1.1.1.86). Catalysed by ketol-acid reductoisomerase: ilvC (SPNOXC04320).
Step 3: 3-Hydroxy-3-methyl-2-oxobutanoic acid <=> (R)-2,3-Dihydroxy-3-methylbutanoate. (R)-2,3-Dihydroxy-3-methylbutanoate + NADP+ <=> 3-Hydroxy-3-methyl-2-oxobutanoic acid + NADPH + H+ (R04440, EC 1.1.1.86). Catalysed by ketol-acid reductoisomerase: ilvC.
- Alternative to steps 2-3: (S)-2-Acetolactate => (R)-2,3-Dihydroxy-3-methylbutanoate. (R)-2,3-Dihydroxy-3-methylbutanoate + NADP+ <=> (S)-2-Acetolactate + NADPH + H+ (R04439, EC 1.1.1.86). Catalysed by ketol-acid reductoisomerase: ilvC.
Step 4: (R)-2,3-Dihydroxy-3-methylbutanoate <=> 3-Methyl-2-oxobutanoic acid. (R)-2,3-Dihydroxy-3-methylbutanoate <=> 3-Methyl-2-oxobutanoic acid + H2O (R04441, EC 4.2.1.9). Catalysed by dihydroxy-acid dehydratase: ilvD (SPNOXC18780).
Step 5: 3-Methyl-2-oxobutanoic acid <=> L-Valine. L-Valine + 2-Oxoglutarate <=> 3-Methyl-2-oxobutanoic acid + L-Glutamate (R01214, EC 2.6.1.42). Catalysed by branched-chain amino acid aminotransferase: SPNOXC07670, SPNOXC09580.
Step 6: New starting compound: 2-Oxobutanoate <=> (S)-2-Aceto-2-hydroxybutanoate. Pyruvate + 2-Oxobutanoate <=> (S)-2-Aceto-2-hydroxybutanoate + CO2 (R08648, EC 2.2.1.6). Catalysed by acetolactate synthase I/II/III large subunit: alsS; acetolactate synthase I/III small subunit: ilvH.
Step 7: (S)-2-Aceto-2-hydroxybutanoate <=> (R)-3-Hydroxy-3-methyl-2-oxopentanoate (R05069, EC 1.1.1.86). Catalysed by ketol-acid reductoisomerase: ilvC.
Step 8: (R)-3-Hydroxy-3-methyl-2-oxopentanoate <=> (R)-2,3-Dihydroxy-3-methylpentanoate. (R)-2,3-Dihydroxy-3-methylpentanoate + NADP+ <=> (R)-3-Hydroxy-3-methyl-2-oxopentanoate + NADPH + H+ (R05068, EC 1.1.1.86). Catalysed by ketol-acid reductoisomerase: ilvC.
Step 9: (R)-2,3-Dihydroxy-3-methylpentanoate <=> (S)-3-Methyl-2-oxopentanoic acid. (R)-2,3-Dihydroxy-3-methylpentanoate <=> (S)-3-Methyl-2-oxopentanoic acid + H2O (R05070, EC 4.2.1.9). Catalysed by dihydroxy-acid dehydratase: ilvD.
Step 10: (S)-3-Methyl-2-oxopentanoic acid <=> L-Isoleucine. L-Isoleucine + 2-Oxoglutarate <=> (S)-3-Methyl-2-oxopentanoic acid + L-Glutamate (R02199, EC 2.6.1.42). Catalysed by branched-chain amino acid aminotransferase: SPNOXC07670, SPNOXC09580.

## Riboflavin biosynthesis, plants and bacteria, GTP => riboflavin/FMN/FAD (module M00125, complete in this genome)
Step 1: GTP <=> 2,5-Diamino-6-(5-phospho-D-ribosylamino)pyrimidin-4(3H)-one. GTP + 4 H2O <=> Formate + 2,5-Diamino-6-(5-phospho-D-ribosylamino)pyrimidin-4(3H)-one + 2 Orthophosphate (R00425, EC 3.5.4.25). Catalysed by 3,4-dihydroxy 2-butanone 4-phosphate synthase / GTP cyclohydrolase II: ribA (SPNOXC02060).
Step 2: 2,5-Diamino-6-(5-phospho-D-ribosylamino)pyrimidin-4(3H)-one <=> 5-Amino-6-(5'-phosphoribosylamino)uracil. 2,5-Diamino-6-(5-phospho-D-ribosylamino)pyrimidin-4(3H)-one + H2O <=> 5-Amino-6-(5'-phosphoribosylamino)uracil + Ammonia (R03459, EC 3.5.4.26). Catalysed by diaminohydroxyphosphoribosylaminopyrimidine deaminase / 5-amino-6-(5-phosphoribosylamino)uracil reductase: ribD (SPNOXC02080).
Step 3: 5-Amino-6-(5'-phosphoribosylamino)uracil <=> 5-Amino-6-(5'-phospho-D-ribitylamino)uracil. 5-Amino-6-(5'-phospho-D-ribitylamino)uracil + NADP+ <=> 5-Amino-6-(5'-phosphoribosylamino)uracil + NADPH + H+ (R03458, EC 1.1.1.193). Catalysed by diaminohydroxyphosphoribosylaminopyrimidine deaminase / 5-amino-6-(5-phosphoribosylamino)uracil reductase: ribD.
Step 4: 5-Amino-6-(5'-phospho-D-ribitylamino)uracil <=> 5-Amino-6-(1-D-ribitylamino)uracil. 5-Amino-6-(5'-phospho-D-ribitylamino)uracil + H2O <=> 5-Amino-6-(1-D-ribitylamino)uracil + Orthophosphate (R07280, EC 3.1.3.104). Catalysed by 5-amino-6-(5-phospho-D-ribitylamino)uracil phosphatase: SPNOXC03040.
Step 5: New starting compound: D-Ribulose 5-phosphate <=> L-3,4-Dihydroxybutan-2-one 4-phosphate. D-Ribulose 5-phosphate <=> L-3,4-Dihydroxybutan-2-one 4-phosphate + Formate (R07281, EC 4.1.99.12). Catalysed by 3,4-dihydroxy 2-butanone 4-phosphate synthase / GTP cyclohydrolase II: ribA.
Step 6: 5-Amino-6-(1-D-ribitylamino)uracil + L-3,4-Dihydroxybutan-2-one 4-phosphate <=> 6,7-Dimethyl-8-(D-ribityl)lumazine. 5-Amino-6-(1-D-ribitylamino)uracil + L-3,4-Dihydroxybutan-2-one 4-phosphate <=> 6,7-Dimethyl-8-(D-ribityl)lumazine + 2 H2O + Orthophosphate (R04457, EC 2.5.1.78). Catalysed by 6,7-dimethyl-8-ribityllumazine synthase: ribH (SPNOXC02050).
Step 7: 6,7-Dimethyl-8-(D-ribityl)lumazine <=> Riboflavin. 2 6,7-Dimethyl-8-(D-ribityl)lumazine <=> Riboflavin + 5-Amino-6-(1-D-ribitylamino)uracil (R00066, EC 2.5.1.9). Catalysed by riboflavin synthase: ribE (SPNOXC02070).
Step 8: Riboflavin <=> FMN. ATP + Riboflavin <=> ADP + FMN (R00549, EC 2.7.1.26). Catalysed by riboflavin kinase / FMN adenylyltransferase: ribC (SPNOXC10160).
Step 9: FMN <=> FAD. ATP + FMN <=> Diphosphate + FAD (R00161, EC 2.7.7.2). Catalysed by riboflavin kinase / FMN adenylyltransferase: ribC.

## Tryptophan biosynthesis, chorismate => tryptophan (module M00023, complete in this genome)
Step 1: Chorismate <=> Anthranilate. Chorismate + Ammonia <=> Anthranilate + Pyruvate + H2O (R00985, EC 4.1.3.27). Catalysed by anthranilate synthase component I: trpE (SPNOXC16000); anthranilate synthase component II: trpG (SPNOXC15990). Alternatively: Chorismate + L-Glutamine <=> Anthranilate + Pyruvate + L-Glutamate (R00986, EC 4.1.3.27). Catalysed by anthranilate synthase component I: trpE; anthranilate synthase component II: trpG.
Step 2: Anthranilate <=> N-(5-Phospho-D-ribosyl)anthranilate. N-(5-Phospho-D-ribosyl)anthranilate + Diphosphate <=> Anthranilate + 5-Phospho-alpha-D-ribose 1-diphosphate (R01073, EC 2.4.2.18). Catalysed by anthranilate phosphoribosyltransferase: trpD (SPNOXC15980).
Step 3: N-(5-Phospho-D-ribosyl)anthranilate <=> 1-(2-Carboxyphenylamino)-1-deoxy-D-ribulose 5-phosphate (R03509, EC 5.3.1.24). Catalysed by phosphoribosylanthranilate isomerase: trpF (SPNOXC15960).
Step 4: 1-(2-Carboxyphenylamino)-1-deoxy-D-ribulose 5-phosphate <=> Indoleglycerol phosphate. 1-(2-Carboxyphenylamino)-1-deoxy-D-ribulose 5-phosphate <=> Indoleglycerol phosphate + CO2 + H2O (R03508, EC 4.1.1.48). Catalysed by indole-3-glycerol phosphate synthase: trpC (SPNOXC15970).
Step 5: Indoleglycerol phosphate <=> L-Tryptophan. L-Serine + Indoleglycerol phosphate <=> L-Tryptophan + D-Glyceraldehyde 3-phosphate + H2O (R02722, EC 4.2.1.20). Catalysed by tryptophan synthase alpha chain: trpA (SPNOXC15940); tryptophan synthase beta chain: trpB (SPNOXC15950).

## Threonine biosynthesis, aspartate => homoserine => threonine (module M00018, complete in this genome)
Step 1: L-Aspartate <=> 4-Phospho-L-aspartate. ATP + L-Aspartate <=> ADP + 4-Phospho-L-aspartate (R00480, EC 2.7.2.4). Catalysed by aspartate kinase: SPNOXC04010.
Step 2: 4-Phospho-L-aspartate <=> L-Aspartate 4-semialdehyde. L-Aspartate 4-semialdehyde + Orthophosphate + NADP+ <=> 4-Phospho-L-aspartate + NADPH + H+ (R02291, EC 1.2.1.11). Catalysed by aspartate-semialdehyde dehydrogenase: asd (SPNOXC09130).
Step 3: L-Aspartate 4-semialdehyde <=> L-Homoserine. L-Homoserine + NAD+ <=> L-Aspartate 4-semialdehyde + NADH + H+ (R01773, EC 1.1.1.3). Catalysed by homoserine dehydrogenase: hom (SPNOXC11950). Alternatively: L-Homoserine + NADP+ <=> L-Aspartate 4-semialdehyde + NADPH + H+ (R01775, EC 1.1.1.3). Catalysed by homoserine dehydrogenase: hom.
Step 4: L-Homoserine <=> O-Phospho-L-homoserine. ATP + L-Homoserine <=> ADP + O-Phospho-L-homoserine (R01771, EC 2.7.1.39). Catalysed by homoserine kinase: thrB (SPNOXC11940).
Step 5: O-Phospho-L-homoserine <=> L-Threonine. O-Phospho-L-homoserine + H2O <=> L-Threonine + Orthophosphate (R01466, EC 4.2.3.1). Catalysed by threonine synthase: SPNOXC18220.

## C10-C20 isoprenoid biosynthesis, bacteria (module M00364, complete in this genome)
Step 1: Dimethylallyl diphosphate + Isopentenyl diphosphate <=> Geranyl diphosphate. Dimethylallyl diphosphate + Isopentenyl diphosphate <=> Diphosphate + Geranyl diphosphate (R01658, EC 2.5.1.1). Catalysed by geranylgeranyl diphosphate synthase, type II: fps (SPNOXC10800).
Step 2: Geranyl diphosphate + Isopentenyl diphosphate <=> trans,trans-Farnesyl diphosphate. Geranyl diphosphate + Isopentenyl diphosphate <=> Diphosphate + trans,trans-Farnesyl diphosphate (R02003, EC 2.5.1.10). Catalysed by geranylgeranyl diphosphate synthase, type II: fps.
Step 3: trans,trans-Farnesyl diphosphate + Isopentenyl diphosphate <=> Geranylgeranyl diphosphate. trans,trans-Farnesyl diphosphate + Isopentenyl diphosphate <=> Diphosphate + Geranylgeranyl diphosphate (R02061, EC 2.5.1.29). Catalysed by geranylgeranyl diphosphate synthase, type II: fps.

## Cysteine biosynthesis, serine => cysteine (module M00021, complete in this genome)
Step 1: L-Serine <=> O-Acetyl-L-serine. L-Serine + Acetyl-CoA <=> O-Acetyl-L-serine + CoA (R00586, EC 2.3.1.30). Catalysed by serine O-acetyltransferase: cysE (SPNOXC05400).
Step 2: O-Acetyl-L-serine + Hydrogen sulfide <=> L-Cysteine. O-Acetyl-L-serine + Hydrogen sulfide <=> L-Cysteine + Acetate (R00897, EC 2.5.1.47). Catalysed by cysteine synthase: cysM (SPNOXC19520).

## Lysine biosynthesis, DAP aminotransferase pathway, aspartate => lysine (module M00527, partly present)
Step 1: L-Aspartate <=> 4-Phospho-L-aspartate. Reaction R00480 (SPNOXC04010), as in step 1 of module M00018.
Step 2: 4-Phospho-L-aspartate <=> L-Aspartate 4-semialdehyde. Reaction R02291 (asd), as in step 2 of module M00018.
Step 3: L-Aspartate 4-semialdehyde <=> (2S,4S)-4-Hydroxy-2,3,4,5-tetrahydrodipicolinate. L-Aspartate 4-semialdehyde + Pyruvate <=> (2S,4S)-4-Hydroxy-2,3,4,5-tetrahydrodipicolinate + H2O (R10147, EC 4.3.3.7). Catalysed by 4-hydroxy-tetrahydrodipicolinate synthase: dapA (SPNOXC09140).
Step 4: (2S,4S)-4-Hydroxy-2,3,4,5-tetrahydrodipicolinate <=> 2,3,4,5-Tetrahydrodipicolinate. 2,3,4,5-Tetrahydrodipicolinate + NAD+ + H2O <=> (2S,4S)-4-Hydroxy-2,3,4,5-tetrahydrodipicolinate + NADH + H+ (R04198, EC 1.17.1.8). Catalysed by 4-hydroxy-tetrahydrodipicolinate reductase: dapB (SPNOXC13660). Alternatively: 2,3,4,5-Tetrahydrodipicolinate + NADP+ + H2O <=> (2S,4S)-4-Hydroxy-2,3,4,5-tetrahydrodipicolinate + NADPH + H+ (R04199, EC 1.17.1.8). Catalysed by 4-hydroxy-tetrahydrodipicolinate reductase: dapB.
Step 5: 2,3,4,5-Tetrahydrodipicolinate <=> LL-2,6-Diaminoheptanedioate. Reaction R07613. No gene is listed for this step.
Step 6: LL-2,6-Diaminoheptanedioate <=> meso-2,6-Diaminoheptanedioate. Reaction R02735. No gene is listed for this step.
Step 7: meso-2,6-Diaminoheptanedioate <=> L-Lysine. meso-2,6-Diaminoheptanedioate <=> L-Lysine + CO2 (R00451, EC 4.1.1.20). Catalysed by diaminopimelate decarboxylase: SPNOXC17360.

## Shikimate pathway, phosphoenolpyruvate + erythrose-4P => chorismate (module M00022, partly present)
Step 1: Phosphoenolpyruvate + D-Erythrose 4-phosphate <=> 2-Dehydro-3-deoxy-D-arabino-heptonate 7-phosphate. Phosphoenolpyruvate + D-Erythrose 4-phosphate + H2O <=> 2-Dehydro-3-deoxy-D-arabino-heptonate 7-phosphate + Orthophosphate (R01826, EC 2.5.1.54). Catalysed by 3-deoxy-7-phosphoheptulonate synthase: aroF (SPNOXC14940), aroF1 (SPNOXC14950).
Step 2: 2-Dehydro-3-deoxy-D-arabino-heptonate 7-phosphate <=> 3-Dehydroquinate. 2-Dehydro-3-deoxy-D-arabino-heptonate 7-phosphate <=> 3-Dehydroquinate + Orthophosphate (R03083, EC 4.2.3.4). Catalysed by 3-dehydroquinate synthase: aroB (SPNOXC12090).
Step 3: 3-Dehydroquinate <=> 3-Dehydroshikimate. 3-Dehydroquinate <=> 3-Dehydroshikimate + H2O (R03084, EC 4.2.1.10). Catalysed by 3-dehydroquinate dehydratase I: aroD (SPNOXC12110).
Step 4: 3-Dehydroshikimate <=> Shikimate. Reaction R02413. No gene is listed for this step.
Step 5: Shikimate <=> Shikimate 3-phosphate. ATP + Shikimate <=> ADP + Shikimate 3-phosphate (R02412, EC 2.7.1.71). Catalysed by shikimate kinase: aroK (SPNOXC12040).
Step 6: Shikimate 3-phosphate <=> 5-O-(1-Carboxyvinyl)-3-phosphoshikimate. Phosphoenolpyruvate + Shikimate 3-phosphate <=> Orthophosphate + 5-O-(1-Carboxyvinyl)-3-phosphoshikimate (R03460, EC 2.5.1.19). Catalysed by 3-phosphoshikimate 1-carboxyvinyltransferase: aroA (SPNOXC12050).
Step 7: 5-O-(1-Carboxyvinyl)-3-phosphoshikimate <=> Chorismate. 5-O-(1-Carboxyvinyl)-3-phosphoshikimate <=> Chorismate + Orthophosphate (R01714, EC 4.2.3.5). Catalysed by chorismate synthase: aroF (SPNOXC12080).

## C5 isoprenoid biosynthesis, mevalonate pathway (module M00095, partly present)
Step 1: Acetyl-CoA <=> Acetoacetyl-CoA. Reaction R00238. No gene is listed for this step.
Step 2: Acetoacetyl-CoA + Acetyl-CoA <=> (S)-3-Hydroxy-3-methylglutaryl-CoA. (S)-3-Hydroxy-3-methylglutaryl-CoA + CoA <=> Acetyl-CoA + H2O + Acetoacetyl-CoA (R01978, EC 2.3.3.10). Catalysed by hydroxymethylglutaryl-CoA synthase: mvaS (SPNOXC15190).
Step 3: (S)-3-Hydroxy-3-methylglutaryl-CoA <=> (R)-Mevalonate. Reaction R02082. No gene is listed for this step.
Step 4: (R)-Mevalonate <=> (R)-5-Phosphomevalonate. ATP + (R)-Mevalonate <=> ADP + (R)-5-Phosphomevalonate (R02245, EC 2.7.1.36). Catalysed by mevalonate kinase: mvaK1 (SPNOXC03780).
Step 5: (R)-5-Phosphomevalonate <=> (R)-5-Diphosphomevalonate. ATP + (R)-5-Phosphomevalonate <=> ADP + (R)-5-Diphosphomevalonate (R03245, EC 2.7.4.2). Catalysed by phosphomevalonate kinase: mvaK2 (SPNOXC03800).
Step 6: (R)-5-Diphosphomevalonate <=> Isopentenyl diphosphate. ATP + (R)-5-Diphosphomevalonate <=> ADP + Orthophosphate + Isopentenyl diphosphate + CO2 (R01121, EC 4.1.1.33). Catalysed by diphosphomevalonate decarboxylase: mvaD (SPNOXC03790).
Step 7: Isopentenyl diphosphate <=> Dimethylallyl diphosphate (R01123, EC 5.3.3.2). Catalysed by isopentenyl-diphosphate Delta-isomerase: fni (SPNOXC03810).

## Trehalose biosynthesis, D-glucose-1P => trehalose (module M00565, partly present)
Step 1: D-Glucose 1-phosphate <=> ADP-glucose. ATP + D-Glucose 1-phosphate <=> Diphosphate + ADP-glucose (R00948, EC 2.7.7.27). Catalysed by glucose-1-phosphate adenylyltransferase: glgC (SPNOXC10270), SPNOXC10280.
Step 2: ADP-glucose <=> Amylose. ADP-glucose + Amylose <=> ADP + Amylose (R02421, EC 2.4.1.21). Catalysed by starch synthase: glgA (SPNOXC10290).
Step 3: Amylose <=> Starch (R02110, EC 2.4.1.18). Catalysed by 1,4-alpha-glucan branching enzyme: glgB (SPNOXC10260).
Step 4: Starch <=> Maltodextrin. Reaction R11261. No gene is listed for this step.
Step 5: Maltodextrin <=> 1-alpha-D-[(1->4)-alpha-D-Glucosyl](n-1)-alpha-D-glucopyranoside. Reaction R01824. No gene is listed for this step.
Step 6: 1-alpha-D-[(1->4)-alpha-D-Glucosyl](n-1)-alpha-D-glucopyranoside <=> alpha,alpha-Trehalose. Reaction R11256. No gene is listed for this step.

## Ornithine-ammonia cycle (module M00978, partly present)
Step 1: Ammonia <=> L-Glutamine. ATP + L-Glutamate + Ammonia <=> ADP + Orthophosphate + L-Glutamine (R00253, EC 6.3.1.2). Catalysed by glutamine synthetase: glnA (SPNOXC04660).
Step 2: L-Glutamine <=> Carbamoyl phosphate. 2 ATP + L-Glutamine + HCO3- + H2O <=> 2 ADP + Orthophosphate + L-Glutamate + Carbamoyl phosphate (R00575, EC 6.3.5.5). Catalysed by carbamoyl-phosphate synthase large subunit: carB (SPNOXC11400); carbamoyl-phosphate synthase small subunit: carA (SPNOXC11410).
Step 3: Carbamoyl phosphate <=> L-Citrulline. Carbamoyl phosphate + L-Ornithine <=> Orthophosphate + L-Citrulline (R01398, EC 2.1.3.3). Catalysed by ornithine carbamoyltransferase: arcB (SPNOXC18950).
Step 4: L-Citrulline <=> N-(L-Arginino)succinate. Reaction R01954. No gene is listed for this step.
Step 5: N-(L-Arginino)succinate <=> L-Arginine. Reaction R01086. No gene is listed for this step.
Step 6: L-Arginine <=> CO2 + Ammonia. Reaction R13308. No gene is listed for this step.

## Phenylalanine biosynthesis, chorismate => phenylpyruvate => phenylalanine (module M00024, partly present)
Step 1: Chorismate <=> Prephenate (R01715, EC 5.4.99.5). Catalysed by chorismate mutase: SPNOXC11600.
Step 2: Prephenate <=> Phenylpyruvate. Prephenate <=> Phenylpyruvate + H2O + CO2 (R01373, EC 4.2.1.51). Catalysed by prephenate dehydratase: pheA (SPNOXC12030).
Step 3: Phenylpyruvate <=> L-Phenylalanine. Reaction R00694. No gene is listed for this step.

## Further reactions
- (S)-3-Hydroxy-3-methylglutaryl-CoA <=> (R)-Mevalonate. (R)-Mevalonate + CoA + 2 NAD+ <=> (S)-3-Hydroxy-3-methylglutaryl-CoA + 2 NADH + 2 H+ (R02081, EC 1.1.1.88). Catalysed by hydroxymethylglutaryl-CoA reductase: mvaA (SPNOXC15180).
- Protoporphyrin <=> Heme. Protoporphyrin + Fe2+ <=> Heme + 2 H+ (R00310, EC 4.98.1.1). Catalysed by protoporphyrin/coproporphyrin ferrochelatase: hemH (SPNOXC09090).
- 2-Phosphoglycolate <=> Glycolate. 2-Phosphoglycolate + H2O <=> Glycolate + Orthophosphate (R01334, EC 3.1.3.18). Catalysed by phosphoglycolate phosphatase: SPNOXC01320.
- Glycine <=> L-Serine. 5,10-Methylenetetrahydrofolate + Glycine + H2O <=> Tetrahydrofolate + L-Serine (R00945, EC 2.1.2.1). Catalysed by glycine hydroxymethyltransferase: glyA (SPNOXC09220).
- Glycine <=> Ammonia. Glycine + Tetrahydrofolate + NAD+ <=> 5,10-Methylenetetrahydrofolate + Ammonia + CO2 + NADH + H+ (R01221, EC 1.4.1.27). Catalysed by dihydrolipoyl dehydrogenase: acoL (SPNOXC10450).
- D-Fructose 6-phosphate <=> D-Mannose 6-phosphate. D-Mannose 6-phosphate <=> D-Fructose 6-phosphate (R00772, EC 5.3.1.8). Catalysed by mannose-6-phosphate isomerase: pmi (SPNOXC06670).
- Anthraniloyl-CoA <=> 2-Methylquinolin-4-ol. Anthraniloyl-CoA + 2 Malonyl-CoA <=> 2-Methylquinolin-4-ol + 3 CO2 + 3 CoA (R12049, EC 2.3.1.-). Catalysed by acyl carrier protein: SPNOXC00780, acpP (SPNOXC04050), SPNOXC09690.
- Indoleglycerol phosphate <=> Indole. Indoleglycerol phosphate <=> Indole + D-Glyceraldehyde 3-phosphate (R02340, EC 4.2.1.20). Catalysed by tryptophan synthase alpha chain: trpA; tryptophan synthase beta chain: trpB.
- L-Methionine <=> S-Adenosyl-L-methionine. Orthophosphate + Diphosphate + S-Adenosyl-L-methionine <=> ATP + L-Methionine + H2O (R00177, EC 2.5.1.6). Catalysed by S-adenosylmethionine synthetase: metK (SPNOXC06900).
- alpha-Isopropylmalate <=> 2-Isopropylmaleate. alpha-Isopropylmalate <=> 2-Isopropylmaleate + H2O (R03968, EC 4.2.1.33). Catalysed by 3-isopropylmalate/(R)-2-methylmalate dehydratase small subunit: SPNOXC11220.
- (2R,3S)-3-Isopropylmalate <=> 2-Isopropylmaleate. (2R,3S)-3-Isopropylmalate <=> 2-Isopropylmaleate + H2O (R04001, EC 4.2.1.33). Catalysed by 3-isopropylmalate/(R)-2-methylmalate dehydratase small subunit: SPNOXC11220.
- L-Arogenate <=> L-Phenylalanine. L-Arogenate <=> L-Phenylalanine + H2O + CO2 (R00691, EC 4.2.1.51). Catalysed by prephenate dehydratase: pheA.
- trans,trans-Farnesyl diphosphate <=> di-trans,poly-cis-Undecaprenyl diphosphate. trans,trans-Farnesyl diphosphate + 8 Isopentenyl diphosphate <=> di-trans,poly-cis-Undecaprenyl diphosphate + 8 Diphosphate (R06447, EC 2.5.1.31). Catalysed by undecaprenyl diphosphate synthase: uppS (SPNOXC02810).
- Acyl-carrier protein + Malonyl-CoA <=> Malonyl-[acyl-carrier protein]. Malonyl-CoA + Acyl-carrier protein <=> CoA + Malonyl-[acyl-carrier protein] (R01626, EC 2.3.1.39). Catalysed by [acyl-carrier-protein] S-malonyltransferase: fabD (SPNOXC04070).
- Acetyl-CoA <=> Malonyl-CoA. ATP + Acetyl-CoA + HCO3- <=> ADP + Orthophosphate + Malonyl-CoA (R00742, EC 6.4.1.2). Catalysed by acetyl-CoA carboxylase, biotin carboxylase subunit: accC (SPNOXC04120); acetyl-CoA carboxylase carboxyl transferase subunit alpha: accA (SPNOXC04140); acetyl-CoA carboxylase carboxyl transferase subunit beta: accD (SPNOXC04130); acetyl-CoA carboxylase biotin carboxyl carrier protein: fabE (SPNOXC04100).
- Malonyl-CoA <=> Dodecanoyl-[acyl-carrier protein]. Malonyl-CoA + Acetyl-CoA <=> Dodecanoyl-[acyl-carrier protein] (R11671). Catalysed by 3-oxoacyl-[acyl-carrier protein] reductase: fabG (SPNOXC04080), SPNOXC07190; [acyl-carrier-protein] S-malonyltransferase: fabD.
- Pyruvate <=> Phosphoenolpyruvate. ATP + Pyruvate <=> ADP + Phosphoenolpyruvate (R00200, EC 2.7.1.40). Catalysed by pyruvate kinase: pyk (SPNOXC08050).
- Pyruvate <=> Acetyl-CoA. Pyruvate + CoA + NAD+ <=> Acetyl-CoA + CO2 + NADH + H+ (R00209, EC 1.2.1.104). Catalysed by pyruvate dehydrogenase E1 component subunit alpha: pdhA (SPNOXC10480); pyruvate dehydrogenase E1 component subunit beta: pdhB (SPNOXC10470); dihydrolipoyl dehydrogenase: acoL; pyruvate dehydrogenase E2 component (dihydrolipoyllysine-residue acetyltransferase): acoC (SPNOXC10460).
- Dimethylallyl diphosphate <=> tRNA containing 6-isopentenyladenosine. Dimethylallyl diphosphate + tRNA adenine <=> Diphosphate + tRNA containing 6-isopentenyladenosine (R01122, EC 2.5.1.75). Catalysed by tRNA dimethylallyltransferase: miaA (SPNOXC06160).
- (S)-2-Acetolactate <=> (R)-Acetoin. (S)-2-Acetolactate <=> (R)-Acetoin + CO2 (R02948, EC 4.1.1.5). Catalysed by acetolactate decarboxylase: aldB (SPNOXC12240).
- L-Valine <=> 3-Methyl-2-oxobutanoic acid. L-Valine + Pyruvate <=> 3-Methyl-2-oxobutanoic acid + L-Alanine (R01215, EC 2.6.1.66). Catalysed by alanine-synthesizing transaminase: SPNOXC17530.
- 2-Oxoglutarate <=> Succinyl-CoA. 2-Oxoglutarate + CoA + NAD+ <=> Succinyl-CoA + CO2 + NADH + H+ (R08549, EC 1.2.1.105). Catalysed by dihydrolipoyl dehydrogenase: acoL.
